L-arginine biosynthesis IV (archaebacteria) in Faecalibacterium taiwanense
Subsystem of faecalibacterium_taiwanense (brovolia/bacmodel), a genome-scale metabolic model of Faecalibacterium taiwanense. It holds 5 reactions and 7 genes.

1. hydrogen-carbonate:L-glutamine amido-ligase (ADP-forming, carbamate-phosphorylating) (rxn00414_c0), EC 6.3.5.5
   H2O + 2 ATP + L-Glutamine + H2CO3 -> Phosphate + 2 H+ + 2 ADP + L-Glutamate + Carbamoylphosphate  (cytosol)
   Genes: scaffold8_size144476_6 and scaffold8_size144476_7

2. Carbamoyl-phosphate:L-ornithine carbamoyltransferase (rxn01019_c0), EC 2.1.3.3
   Carbamoylphosphate + Ornithine -> Phosphate + H+ + Citrulline  (cytosol)
   Genes: scaffold4_size319973_262 or scaffold5_size311984_228

3. L-Citrulline:L-aspartate ligase (AMP-forming) (rxn01434_c0), EC 6.3.4.5
   ATP + L-Aspartate + Citrulline -> PPi + 2 H+ + AMP + L-Argininosuccinate  (cytosol)
   Genes: scaffold1_size448814_372 or scaffold4_size319973_268

4. 2-(Nomega-L-arginino)succinate arginine-lyase (fumarate-forming) (rxn00802_c0), EC 4.3.2.1
   L-Argininosuccinate <-> Fumarate + L-Arginine  (cytosol)
   Genes: scaffold4_size319973_267

5. rxn07456 (rxn07456_c0), EC 6.3.5.5
   2 ATP + NH3 + H2CO3 -> Phosphate + 2 H+ + 2 ADP + Carbamoylphosphate  (cytosol)
   Genes: scaffold8_size144476_6 and scaffold8_size144476_7